One subsystem of Gut microbiome atlas model msp_0923, a genome-scale metabolic model of Veillonella seminalis (metagenomic species pangenome msp_0923): 18 reactions.
The model file names no subsystems; reactions are grouped by the subsystem or pathway that their identifiers have in BiGG, VMH, KEGG or MetaCyc, so a group may be only a fragment of its pathway.

1. UDPglucose 4-epimerase, EC 5.1.3.2
   UDP-glucose <=> UDP-galactose  (cytosol)

2. UDP-D-galactopyranose furanomutase, EC 5.4.99.9
   UDP-galactose <=> UDP-D-galacto-1,4-furanose  (cytosol)

3. UDPglucose:alpha-D-galactose-1-phosphate uridylyltransferase, EC 2.7.7.12
   UDP-glucose + D-Galactose 1-phosphate <=> UDP-galactose + Glucose-1-phosphate  (cytosol)

4. Galactosylglycerol galactohydrolase, EC 3.2.1.22
   H2O + Galactosylglycerol => Glycerol + Galactose  (cytosol)

5. ATP:D-galactose 1-phosphotransferase, EC 2.7.1.6
   ATP + Galactose => ADP + D-Galactose 1-phosphate  (cytosol)

6. 1-alpha-D-Galactosyl-myo-inositol galactohydrolase, EC 3.2.1.22
   H2O + Galactinol => Galactose + L-Inositol  (cytosol)

7. Epimelibiose galactohydrolase, EC 3.2.1.22
   H2O + Epimelibiose => Galactose + D-Mannose  (cytosol)

8. Melibiitol galactohydrolase, EC 3.2.1.22
   H2O + Melibiitol => Galactose + Sorbitol  (cytosol)

9. ATP:D-tagatose-6-phosphate 1-phosphotransferase, EC 2.7.1.11, 2.7.1.144, 2.7.1.145, 2.7.1.56
   ATP + D-Tagatose 6-phosphate => ADP + D-Tagatose 1,6-biphosphate  (cytosol)

10. D-Tagatose 1,6-bisphosphate triosephosphate lyase, EC 4.1.2.40
   D-Tagatose 1,6-biphosphate <=> Glycerone-phosphate + Glyceraldehyde3-phosphate  (cytosol)

11. ITP:D-Tagatose 6-phosphate 1-phosphotransferase, EC 2.7.1.11
   ITP + D-Tagatose 6-phosphate <=> IDP + D-Tagatose 1,6-biphosphate  (cytosol)

12. CTP:D-Tagatose 6-phosphate 1-phosphotransferase, EC 2.7.1.11
   CTP + D-Tagatose 6-phosphate => CDP + D-Tagatose 1,6-biphosphate  (cytosol)

13. UTP:D-Tagatose 6-phosphate 1-phosphotransferase, EC 2.7.1.11
   UTP + D-Tagatose 6-phosphate => UDP + D-Tagatose 1,6-biphosphate  (cytosol)

14. a-galactosidase (stachyose), EC 3.2.1.22
   H2O + Stachyose => Galactose + Melitose  (cytosol)

15. Raffinose galactohydrolase, EC 3.2.1.22
   H2O + Melitose => Sucrose + Galactose  (cytosol)

16. alpha-D-Glucoside glucohydrolase, EC 3.2.1.20, 3.2.1.26, 3.2.1.48
   H2O + Sucrose => D-Glucose + D-Fructose  (cytosol)

17. rxn03838, EC 3.2.1.22
   H2O + Manninotriose => Galactose + Melibiose  (cytosol)

18. alpha-D-Glucoside glucohydrolase, EC 3.2.1.20, 3.2.1.22
   H2O + Melibiose => D-Glucose + Galactose  (cytosol)

Subsystem: Galactose metabolism